A KEGG organism pathway
Organism: Selenomonas sp. oral taxon 478 (Prokaryotes > Bacteria > other Bacillota > Selenomonas)
Projected from a reference pathway through KEGG orthologs, so not all of it need apply to this organism.

Reaction sequence 1:
1. D-Fructose 6-phosphate => D-Glucosamine 6-phosphate. L-Glutamine + D-Fructose 6-phosphate <=> L-Glutamate + D-Glucosamine 6-phosphate (R00768, EC 2.6.1.16). Catalysed by glutamine---fructose-6-phosphate transaminase (isomerizing): ADJ74_09760.
2. D-Glucosamine 6-phosphate <=> alpha-D-Glucosamine 1-phosphate. alpha-D-Glucosamine 1-phosphate <=> D-Glucosamine 6-phosphate (R02060, EC 5.4.2.10). Catalysed by phosphoglucosamine mutase: ADJ74_02055.
3. alpha-D-Glucosamine 1-phosphate => N-Acetyl-alpha-D-glucosamine 1-phosphate. Acetyl-CoA + alpha-D-Glucosamine 1-phosphate <=> CoA + N-Acetyl-alpha-D-glucosamine 1-phosphate (R05332, EC 2.3.1.157). Catalysed by bifunctional UDP-N-acetylglucosamine pyrophosphorylase / glucosamine-1-phosphate N-acetyltransferase: glmU (ADJ74_10355).
4. N-Acetyl-alpha-D-glucosamine 1-phosphate => UDP-N-acetyl-alpha-D-glucosamine. UTP + N-Acetyl-alpha-D-glucosamine 1-phosphate <=> Diphosphate + UDP-N-acetyl-alpha-D-glucosamine (R00416, EC 2.7.7.23). Catalysed by bifunctional UDP-N-acetylglucosamine pyrophosphorylase / glucosamine-1-phosphate N-acetyltransferase: glmU.
5. UDP-N-acetyl-alpha-D-glucosamine => UDP-N-acetyl-3-(1-carboxyvinyl)-D-glucosamine. Phosphoenolpyruvate + UDP-N-acetyl-alpha-D-glucosamine <=> UDP-N-acetyl-3-(1-carboxyvinyl)-D-glucosamine + Orthophosphate (R00660, EC 2.5.1.7). Catalysed by UDP-N-acetylglucosamine 1-carboxyvinyltransferase: ADJ74_05705.
6. UDP-N-acetyl-3-(1-carboxyvinyl)-D-glucosamine => UDP-N-acetylmuramate. UDP-N-acetylmuramate + NAD+ <=> UDP-N-acetyl-3-(1-carboxyvinyl)-D-glucosamine + NADH + H+ (R03191, EC 1.3.1.98). Catalysed by UDP-N-acetylmuramate dehydrogenase: murB (ADJ74_09940). Alternatively: UDP-N-acetylmuramate + NADP+ <=> UDP-N-acetyl-3-(1-carboxyvinyl)-D-glucosamine + NADPH + H+ (R03192, EC 1.3.1.98). Catalysed by UDP-N-acetylmuramate dehydrogenase: murB.

Reaction sequence 2:
1. D-Mannose => D-Mannose 6-phosphate. ATP + D-Mannose <=> ADP + D-Mannose 6-phosphate (R01326, EC 2.7.1.1). Catalysed by hexokinase: ADJ74_06025.
2. D-Mannose 6-phosphate <=> D-Mannose 1-phosphate (R01818, EC 5.4.2.8). Catalysed by phosphomannomutase: ADJ74_01140.
3. D-Mannose 1-phosphate <=> GDP-mannose. GTP + D-Mannose 1-phosphate <=> Diphosphate + GDP-mannose (R00885, EC 2.7.7.13). Catalysed by mannose-1-phosphate guanylyltransferase: ADJ74_01335.

Reaction sequence 3:
1. alpha-D-Galactose => alpha-D-Galactose 1-phosphate. ATP + alpha-D-Galactose <=> ADP + alpha-D-Galactose 1-phosphate (R01092, EC 2.7.1.6). Catalysed by galactokinase: ADJ74_06735.
2. alpha-D-Galactose 1-phosphate <=> UDP-alpha-D-galactose. UDP-glucose + alpha-D-Galactose 1-phosphate <=> D-Glucose 1-phosphate + UDP-alpha-D-galactose (R00955, EC 2.7.7.12). Catalysed by UDPglucose--hexose-1-phosphate uridylyltransferase: ADJ74_06745.

Reaction sequence 4 (genes listed for only part of it):
1. alpha-D-Glucose => alpha-D-Glucose 6-phosphate. ATP + alpha-D-Glucose <=> ADP + alpha-D-Glucose 6-phosphate (R01786, EC 2.7.1.1). Catalysed by hexokinase: ADJ74_06025.
2. alpha-D-Glucose 6-phosphate <=> D-Glucose 1-phosphate. Reaction R00959. No gene is listed for this step.
3. D-Glucose 1-phosphate <=> UDP-glucose. UTP + D-Glucose 1-phosphate <=> Diphosphate + UDP-glucose (R00289, EC 2.7.7.9). Catalysed by UTP--glucose-1-phosphate uridylyltransferase: ADJ74_09355.

Further reactions:
D-Fructose 6-phosphate <=> D-Mannose 6-phosphate. D-Mannose 6-phosphate <=> D-Fructose 6-phosphate (R00772, EC 5.3.1.8). Catalysed by mannose-6-phosphate isomerase: ADJ74_07750.
UDP-glucose <=> UDP-alpha-D-galactose (R00291, EC 5.1.3.2). Catalysed by UDP-glucose 4-epimerase: ADJ74_06740.
D-Glucosamine 6-phosphate => D-Fructose 6-phosphate. D-Glucosamine 6-phosphate + H2O <=> D-Fructose 6-phosphate + Ammonia (R00765, EC 3.5.99.6). Catalysed by glucosamine-6-phosphate deaminase: ADJ74_04285.
UDP-N-acetyl-alpha-D-glucosamine <=> UDP-N-acetyl-D-galactosamine (R00418, EC 5.1.3.7). Catalysed by UDP-N-acetylglucosamine/UDP-N-acetyl-alpha-D-glucosaminouronate 4-epimerase: ADJ74_01315.
UDP-N-acetyl-alpha-D-glucosamine <=> UDP-N-acetyl-D-mannosamine (R00420, EC 5.1.3.14). Catalysed by UDP-N-acetylglucosamine 2-epimerase (non-hydrolysing): ADJ74_06005.
N-Acetyl-D-mannosamine 6-phosphate <=> N-Acetyl-D-glucosamine 6-phosphate. N-Acetyl-D-glucosamine 6-phosphate <=> N-Acetyl-D-mannosamine 6-phosphate (R02087, EC 5.1.3.9). Catalysed by N-acylglucosamine-6-phosphate 2-epimerase: ADJ74_04295.
N-Acetyl-D-glucosamine 6-phosphate => D-Glucosamine 6-phosphate. N-Acetyl-D-glucosamine 6-phosphate + H2O <=> D-Glucosamine 6-phosphate + Acetate (R02059, EC 3.5.1.25). Catalysed by N-acetylglucosamine-6-phosphate deacetylase: ADJ74_04290.
D-Glucosamine => D-Glucosamine 6-phosphate. ATP + D-Glucosamine <=> ADP + D-Glucosamine 6-phosphate (R01961, EC 2.7.1.1). Catalysed by hexokinase: ADJ74_06025.
alpha-D-Glucose 6-phosphate <=> beta-D-Fructose 6-phosphate (R02740, EC 5.3.1.9). Catalysed by glucose-6-phosphate isomerase: ADJ74_01135.
alpha-D-Glucose 6-phosphate <=> D-Fructose 6-phosphate (R13199, EC 5.3.1.9). Catalysed by glucose-6-phosphate isomerase: ADJ74_01135.
D-Glucose 1-phosphate <=> ADP-glucose. ATP + D-Glucose 1-phosphate <=> Diphosphate + ADP-glucose (R00948, EC 2.7.7.27). Catalysed by glucose-1-phosphate adenylyltransferase: ADJ74_01070, glgC (ADJ74_01075).
D-Glucose 1-phosphate <=> CDP-glucose. CTP + D-Glucose 1-phosphate <=> Diphosphate + CDP-glucose (R00956, EC 2.7.7.33). Catalysed by glucose-1-phosphate cytidylyltransferase: ADJ74_07935.
D-Glucose 1-phosphate => dTDP-glucose. dTTP + D-Glucose 1-phosphate <=> Diphosphate + dTDP-glucose (R02328, EC 2.7.7.24). Catalysed by glucose-1-phosphate thymidylyltransferase: ADJ74_00745.
D-Fructose => D-Fructose 6-phosphate. ATP + D-Fructose <=> ADP + D-Fructose 6-phosphate (R00760, EC 2.7.1.1). Catalysed by hexokinase: ADJ74_06025.
D-Glucose => alpha-D-Glucose 6-phosphate. Protein N(pi)-phospho-L-histidine + D-Glucose <=> Protein histidine + alpha-D-Glucose 6-phosphate (R02738, EC 2.7.1.199). Catalysed by glucose PTS system EIICBA or EIICB component: ADJ74_01650.

Name of this pathway: Amino sugar and nucleotide sugar metabolism - Selenomonas sp. oral taxon 478
KEGG pathway sele00520
Class: Metabolism > Glycan biosynthesis and metabolism

Modules complete in this genome:
UDP-Gal biosynthesis, Gal => UDP-Gal (M00554)
UDP-GlcNAc biosynthesis, prokaryotes, Fru-6P => UDP-GlcNAc (M00909)
UDP-MurNAc biosynthesis, Fru-6P => UDP-MurNAc (M00995)
GDP-Man biosynthesis, Man => GDP-Man (M01015)
GDP-Man biosynthesis, Fru-6P => GDP-Man (M01000)
